# Metabolic pathways - Photobacterium atrarenae (part 1 of 9)
KEGG pathway pate01100
Organism: Photobacterium atrarenae (Prokaryotes > Bacteria > other Gammaproteobacteria > Photobacterium)
Projected from a reference pathway through KEGG orthologs, so not all of it need apply to this organism.
Only part of this genome's gene assignments is listed here.
Class: Pathway map

Fatty acid biosynthesis, elongation (module M00083, complete in this genome):
1. Acetyl-[acyl-carrier protein] + Malonyl-[acyl-carrier protein] <=> Acetoacetyl-[acp]. Acetyl-[acyl-carrier protein] + Malonyl-[acyl-carrier protein] <=> Acetoacetyl-[acp] + CO2 + Acyl-carrier protein (R04355, EC 2.3.1.179, 2.3.1.41). Catalysed by 3-oxoacyl-[acyl-carrier-protein] synthase I: fabB (NNL38_11440), NNL38_17675; 3-oxoacyl-[acyl-carrier-protein] synthase II: fabF (NNL38_10515), fabF (NNL38_18380).
2. Acetoacetyl-[acp] <=> (3R)-3-Hydroxybutanoyl-[acyl-carrier protein]. (3R)-3-Hydroxybutanoyl-[acyl-carrier protein] + NADP+ <=> Acetoacetyl-[acp] + NADPH + H+ (R04533, EC 1.1.1.100). Catalysed by 3-oxoacyl-[acyl-carrier protein] reductase: fabG (NNL38_10525), NNL38_16100, NNL38_17665, fabG (NNL38_23025).
3. (3R)-3-Hydroxybutanoyl-[acyl-carrier protein] <=> But-2-enoyl-[acyl-carrier protein]. (3R)-3-Hydroxybutanoyl-[acyl-carrier protein] <=> But-2-enoyl-[acyl-carrier protein] + H2O (R04428, EC 4.2.1.59). Catalysed by 3-hydroxyacyl-[acyl-carrier protein] dehydratase / trans-2-decenoyl-[acyl-carrier protein] isomerase: fabA (NNL38_07940); 3-hydroxyacyl-[acyl-carrier-protein] dehydratase: fabZ (NNL38_03055).
4. But-2-enoyl-[acyl-carrier protein] <=> Butyryl-[acp]. Butyryl-[acp] + NAD+ <=> But-2-enoyl-[acyl-carrier protein] + NADH + H+ (R04429, EC 1.3.1.9). Catalysed by enoyl-[acyl-carrier protein] reductase / trans-2-enoyl-CoA reductase (NAD+): NNL38_05460, NNL38_19710.
5. Butyryl-[acp] + Malonyl-[acyl-carrier protein] <=> 3-Oxohexanoyl-[acp]. Butyryl-[acp] + Malonyl-[acyl-carrier protein] <=> 3-Oxohexanoyl-[acp] + CO2 + Acyl-carrier protein (R04952, EC 2.3.1.179, 2.3.1.41). Catalysed by 3-oxoacyl-[acyl-carrier-protein] synthase I: fabB, NNL38_17675; 3-oxoacyl-[acyl-carrier-protein] synthase II: fabF.
6. 3-Oxohexanoyl-[acp] <=> (3R)-3-Hydroxyhexanoyl-[acyl-carrier protein]. (3R)-3-Hydroxyhexanoyl-[acyl-carrier protein] + NADP+ <=> 3-Oxohexanoyl-[acp] + NADPH + H+ (R04953, EC 1.1.1.100). Catalysed by 3-oxoacyl-[acyl-carrier protein] reductase: fabG, NNL38_16100, NNL38_17665.
7. (3R)-3-Hydroxyhexanoyl-[acyl-carrier protein] <=> trans-Hex-2-enoyl-[acp]. (3R)-3-Hydroxyhexanoyl-[acyl-carrier protein] <=> trans-Hex-2-enoyl-[acp] + H2O (R04954, EC 4.2.1.59). Catalysed by 3-hydroxyacyl-[acyl-carrier protein] dehydratase / trans-2-decenoyl-[acyl-carrier protein] isomerase: fabA; 3-hydroxyacyl-[acyl-carrier-protein] dehydratase: fabZ.
8. trans-Hex-2-enoyl-[acp] <=> Hexanoyl-[acp]. Hexanoyl-[acp] + NAD+ <=> trans-Hex-2-enoyl-[acp] + NADH + H+ (R04955, EC 1.3.1.9). Catalysed by enoyl-[acyl-carrier protein] reductase / trans-2-enoyl-CoA reductase (NAD+): NNL38_05460, NNL38_19710.
9. Hexanoyl-[acp] + Malonyl-[acyl-carrier protein] <=> 3-Oxooctanoyl-[acp]. Hexanoyl-[acp] + Malonyl-[acyl-carrier protein] <=> 3-Oxooctanoyl-[acp] + CO2 + Acyl-carrier protein (R04957, EC 2.3.1.179, 2.3.1.41). Catalysed by 3-oxoacyl-[acyl-carrier-protein] synthase I: fabB, NNL38_17675; 3-oxoacyl-[acyl-carrier-protein] synthase II: fabF.
10. 3-Oxooctanoyl-[acp] <=> (3R)-3-Hydroxyoctanoyl-[acyl-carrier protein]. (3R)-3-Hydroxyoctanoyl-[acyl-carrier protein] + NADP+ <=> 3-Oxooctanoyl-[acp] + NADPH + H+ (R04536, EC 1.1.1.100). Catalysed by 3-oxoacyl-[acyl-carrier protein] reductase: fabG, NNL38_16100, NNL38_17665.
11. (3R)-3-Hydroxyoctanoyl-[acyl-carrier protein] <=> trans-Oct-2-enoyl-[acp]. (3R)-3-Hydroxyoctanoyl-[acyl-carrier protein] <=> trans-Oct-2-enoyl-[acp] + H2O (R04537, EC 4.2.1.59). Catalysed by 3-hydroxyacyl-[acyl-carrier protein] dehydratase / trans-2-decenoyl-[acyl-carrier protein] isomerase: fabA; 3-hydroxyacyl-[acyl-carrier-protein] dehydratase: fabZ.
12. trans-Oct-2-enoyl-[acp] <=> Octanoyl-[acp]. Octanoyl-[acp] + NAD+ <=> trans-Oct-2-enoyl-[acp] + NADH + H+ (R04958, EC 1.3.1.9). Catalysed by enoyl-[acyl-carrier protein] reductase / trans-2-enoyl-CoA reductase (NAD+): NNL38_05460, NNL38_19710.
13. Octanoyl-[acp] + Malonyl-[acyl-carrier protein] <=> 3-Oxodecanoyl-[acp]. Octanoyl-[acp] + Malonyl-[acyl-carrier protein] <=> 3-Oxodecanoyl-[acp] + CO2 + Acyl-carrier protein (R04960, EC 2.3.1.179, 2.3.1.41). Catalysed by 3-oxoacyl-[acyl-carrier-protein] synthase I: fabB, NNL38_17675; 3-oxoacyl-[acyl-carrier-protein] synthase II: fabF.
14. 3-Oxodecanoyl-[acp] <=> (3R)-3-Hydroxydecanoyl-[acyl-carrier protein]. (3R)-3-Hydroxydecanoyl-[acyl-carrier protein] + NADP+ <=> 3-Oxodecanoyl-[acp] + NADPH (R04534, EC 1.1.1.100). Catalysed by 3-oxoacyl-[acyl-carrier protein] reductase: fabG, NNL38_16100, NNL38_17665.
15. (3R)-3-Hydroxydecanoyl-[acyl-carrier protein] <=> trans-Dec-2-enoyl-[acp]. (3R)-3-Hydroxydecanoyl-[acyl-carrier protein] <=> trans-Dec-2-enoyl-[acp] + H2O (R04535, EC 4.2.1.59). Catalysed by 3-hydroxyacyl-[acyl-carrier protein] dehydratase / trans-2-decenoyl-[acyl-carrier protein] isomerase: fabA; 3-hydroxyacyl-[acyl-carrier-protein] dehydratase: fabZ.
16. trans-Dec-2-enoyl-[acp] <=> Decanoyl-[acp]. Decanoyl-[acp] + NAD+ <=> trans-Dec-2-enoyl-[acp] + NADH + H+ (R04961, EC 1.3.1.9). Catalysed by enoyl-[acyl-carrier protein] reductase / trans-2-enoyl-CoA reductase (NAD+): NNL38_05460, NNL38_19710.
17. Decanoyl-[acp] + Malonyl-[acyl-carrier protein] <=> 3-Oxododecanoyl-[acp]. Decanoyl-[acp] + Malonyl-[acyl-carrier protein] <=> 3-Oxododecanoyl-[acp] + CO2 + Acyl-carrier protein (R04963, EC 2.3.1.179, 2.3.1.41). Catalysed by 3-oxoacyl-[acyl-carrier-protein] synthase I: fabB, NNL38_17675; 3-oxoacyl-[acyl-carrier-protein] synthase II: fabF.
18. 3-Oxododecanoyl-[acp] <=> (3R)-3-Hydroxydodecanoyl-[acyl-carrier protein]. (3R)-3-Hydroxydodecanoyl-[acyl-carrier protein] + NADP+ <=> 3-Oxododecanoyl-[acp] + NADPH + H+ (R04964, EC 1.1.1.100). Catalysed by 3-oxoacyl-[acyl-carrier protein] reductase: fabG, NNL38_16100, NNL38_17665.
19. (3R)-3-Hydroxydodecanoyl-[acyl-carrier protein] <=> trans-Dodec-2-enoyl-[acp]. (3R)-3-Hydroxydodecanoyl-[acyl-carrier protein] <=> trans-Dodec-2-enoyl-[acp] + H2O (R04965, EC 4.2.1.59). Catalysed by 3-hydroxyacyl-[acyl-carrier protein] dehydratase / trans-2-decenoyl-[acyl-carrier protein] isomerase: fabA; 3-hydroxyacyl-[acyl-carrier-protein] dehydratase: fabZ.
20. trans-Dodec-2-enoyl-[acp] <=> Dodecanoyl-[acyl-carrier protein]. Dodecanoyl-[acyl-carrier protein] + NAD+ <=> trans-Dodec-2-enoyl-[acp] + NADH + H+ (R04724, EC 1.3.1.9). Catalysed by enoyl-[acyl-carrier protein] reductase / trans-2-enoyl-CoA reductase (NAD+): NNL38_05460, NNL38_19710.
21. Dodecanoyl-[acyl-carrier protein] + Malonyl-[acyl-carrier protein] <=> 3-Oxotetradecanoyl-[acp]. Dodecanoyl-[acyl-carrier protein] + Malonyl-[acyl-carrier protein] <=> 3-Oxotetradecanoyl-[acp] + CO2 + Acyl-carrier protein (R04726, EC 2.3.1.179, 2.3.1.41). Catalysed by 3-oxoacyl-[acyl-carrier-protein] synthase I: fabB, NNL38_17675; 3-oxoacyl-[acyl-carrier-protein] synthase II: fabF.
22. 3-Oxotetradecanoyl-[acp] <=> (3R)-3-Hydroxytetradecanoyl-[acyl-carrier protein]. (3R)-3-Hydroxytetradecanoyl-[acyl-carrier protein] + NADP+ <=> 3-Oxotetradecanoyl-[acp] + NADPH + H+ (R04566, EC 1.1.1.100). Catalysed by 3-oxoacyl-[acyl-carrier protein] reductase: fabG, NNL38_16100, NNL38_17665.
23. (3R)-3-Hydroxytetradecanoyl-[acyl-carrier protein] <=> trans-Tetradec-2-enoyl-[acp]. (3R)-3-Hydroxytetradecanoyl-[acyl-carrier protein] <=> trans-Tetradec-2-enoyl-[acp] + H2O (R04568, EC 4.2.1.59). Catalysed by 3-hydroxyacyl-[acyl-carrier protein] dehydratase / trans-2-decenoyl-[acyl-carrier protein] isomerase: fabA; 3-hydroxyacyl-[acyl-carrier-protein] dehydratase: fabZ.
24. trans-Tetradec-2-enoyl-[acp] <=> Tetradecanoyl-[acp]. Tetradecanoyl-[acp] + NAD+ <=> trans-Tetradec-2-enoyl-[acp] + NADH + H+ (R04966, EC 1.3.1.9). Catalysed by enoyl-[acyl-carrier protein] reductase / trans-2-enoyl-CoA reductase (NAD+): NNL38_05460, NNL38_19710.
25. Tetradecanoyl-[acp] + Malonyl-[acyl-carrier protein] <=> 3-Oxohexadecanoyl-[acp]. Tetradecanoyl-[acp] + Malonyl-[acyl-carrier protein] <=> 3-Oxohexadecanoyl-[acp] + CO2 + Acyl-carrier protein (R04968, EC 2.3.1.179, 2.3.1.41). Catalysed by 3-oxoacyl-[acyl-carrier-protein] synthase I: fabB, NNL38_17675; 3-oxoacyl-[acyl-carrier-protein] synthase II: fabF.
26. 3-Oxohexadecanoyl-[acp] <=> (3R)-3-Hydroxypalmitoyl-[acyl-carrier protein]. (3R)-3-Hydroxypalmitoyl-[acyl-carrier protein] + NADP+ <=> 3-Oxohexadecanoyl-[acp] + NADPH + H+ (R04543, EC 1.1.1.100). Catalysed by 3-oxoacyl-[acyl-carrier protein] reductase: fabG, NNL38_16100, NNL38_17665.
27. (3R)-3-Hydroxypalmitoyl-[acyl-carrier protein] <=> trans-Hexadec-2-enoyl-[acp]. (3R)-3-Hydroxypalmitoyl-[acyl-carrier protein] <=> trans-Hexadec-2-enoyl-[acp] + H2O (R04544, EC 4.2.1.59). Catalysed by 3-hydroxyacyl-[acyl-carrier protein] dehydratase / trans-2-decenoyl-[acyl-carrier protein] isomerase: fabA; 3-hydroxyacyl-[acyl-carrier-protein] dehydratase: fabZ.
28. trans-Hexadec-2-enoyl-[acp] <=> Hexadecanoyl-[acp]. Hexadecanoyl-[acp] + NAD+ <=> trans-Hexadec-2-enoyl-[acp] + NADH + H+ (R04969, EC 1.3.1.9). Catalysed by enoyl-[acyl-carrier protein] reductase / trans-2-enoyl-CoA reductase (NAD+): NNL38_05460, NNL38_19710.

beta-Oxidation (module M00087, complete in this genome):
1. Palmitoyl-CoA <=> trans-Hexadec-2-enoyl-CoA. Palmitoyl-CoA + FAD <=> trans-Hexadec-2-enoyl-CoA + FADH2 (R01279, EC 1.3.99.-). Catalysed by acyl-CoA dehydrogenase: fadE (NNL38_03270).
2. trans-Hexadec-2-enoyl-CoA <=> (S)-3-Hydroxyhexadecanoyl-CoA. (S)-3-Hydroxyhexadecanoyl-CoA <=> trans-Hexadec-2-enoyl-CoA + H2O (R04738, EC 4.2.1.17). Catalysed by 3-hydroxyacyl-CoA dehydrogenase / enoyl-CoA hydratase / 3-hydroxybutyryl-CoA epimerase: fadJ (NNL38_04035); 3-hydroxyacyl-CoA dehydrogenase / enoyl-CoA hydratase / 3-hydroxybutyryl-CoA epimerase / enoyl-CoA isomerase: fadB (NNL38_00085).
3. (S)-3-Hydroxyhexadecanoyl-CoA <=> 3-Oxopalmitoyl-CoA. (S)-3-Hydroxyhexadecanoyl-CoA + NAD+ <=> 3-Oxopalmitoyl-CoA + NADH + H+ (R04737, EC 1.1.1.35). Catalysed by 3-hydroxyacyl-CoA dehydrogenase / enoyl-CoA hydratase / 3-hydroxybutyryl-CoA epimerase: fadJ; 3-hydroxyacyl-CoA dehydrogenase / enoyl-CoA hydratase / 3-hydroxybutyryl-CoA epimerase / enoyl-CoA isomerase: fadB.
4. 3-Oxopalmitoyl-CoA <=> Tetradecanoyl-CoA + Acetyl-CoA. Tetradecanoyl-CoA + Acetyl-CoA <=> CoA + 3-Oxopalmitoyl-CoA (R03991, EC 2.3.1.16). Catalysed by acetyl-CoA acyltransferase: fadA (NNL38_00080), fadI (NNL38_04030).
5. Tetradecanoyl-CoA <=> trans-Tetradec-2-enoyl-CoA. Tetradecanoyl-CoA + FAD <=> trans-Tetradec-2-enoyl-CoA + FADH2 (R03990, EC 1.3.99.-). Catalysed by acyl-CoA dehydrogenase: fadE.
6. trans-Tetradec-2-enoyl-CoA <=> (S)-3-Hydroxytetradecanoyl-CoA. (S)-3-Hydroxytetradecanoyl-CoA <=> trans-Tetradec-2-enoyl-CoA + H2O (R04740, EC 4.2.1.17). Catalysed by 3-hydroxyacyl-CoA dehydrogenase / enoyl-CoA hydratase / 3-hydroxybutyryl-CoA epimerase: fadJ; 3-hydroxyacyl-CoA dehydrogenase / enoyl-CoA hydratase / 3-hydroxybutyryl-CoA epimerase / enoyl-CoA isomerase: fadB.
7. (S)-3-Hydroxytetradecanoyl-CoA <=> 3-Oxotetradecanoyl-CoA. (S)-3-Hydroxytetradecanoyl-CoA + NAD+ <=> 3-Oxotetradecanoyl-CoA + NADH (R04739, EC 1.1.1.35). Catalysed by 3-hydroxyacyl-CoA dehydrogenase / enoyl-CoA hydratase / 3-hydroxybutyryl-CoA epimerase: fadJ; 3-hydroxyacyl-CoA dehydrogenase / enoyl-CoA hydratase / 3-hydroxybutyryl-CoA epimerase / enoyl-CoA isomerase: fadB.
8. 3-Oxotetradecanoyl-CoA <=> Lauroyl-CoA + Acetyl-CoA. Lauroyl-CoA + Acetyl-CoA <=> CoA + 3-Oxotetradecanoyl-CoA (R03858, EC 2.3.1.16). Catalysed by acetyl-CoA acyltransferase: fadA, fadI.
9. Lauroyl-CoA <=> 2-trans-Dodecenoyl-CoA. Lauroyl-CoA + FAD <=> 2-trans-Dodecenoyl-CoA + FADH2 (R03857, EC 1.3.99.-). Catalysed by acyl-CoA dehydrogenase: fadE.
10. 2-trans-Dodecenoyl-CoA <=> (S)-3-Hydroxydodecanoyl-CoA. (S)-3-Hydroxydodecanoyl-CoA <=> 2-trans-Dodecenoyl-CoA + H2O (R04170, EC 4.2.1.17). Catalysed by 3-hydroxyacyl-CoA dehydrogenase / enoyl-CoA hydratase / 3-hydroxybutyryl-CoA epimerase: fadJ; 3-hydroxyacyl-CoA dehydrogenase / enoyl-CoA hydratase / 3-hydroxybutyryl-CoA epimerase / enoyl-CoA isomerase: fadB.
11. (S)-3-Hydroxydodecanoyl-CoA <=> 3-Oxododecanoyl-CoA. (S)-3-Hydroxydodecanoyl-CoA + NAD+ <=> 3-Oxododecanoyl-CoA + NADH + H+ (R04741, EC 1.1.1.35). Catalysed by 3-hydroxyacyl-CoA dehydrogenase / enoyl-CoA hydratase / 3-hydroxybutyryl-CoA epimerase: fadJ; 3-hydroxyacyl-CoA dehydrogenase / enoyl-CoA hydratase / 3-hydroxybutyryl-CoA epimerase / enoyl-CoA isomerase: fadB.
12. 3-Oxododecanoyl-CoA <=> Decanoyl-CoA + Acetyl-CoA. Decanoyl-CoA + Acetyl-CoA <=> CoA + 3-Oxododecanoyl-CoA (R04742, EC 2.3.1.16). Catalysed by acetyl-CoA acyltransferase: fadA, fadI.
13. Decanoyl-CoA <=> trans-Dec-2-enoyl-CoA. Decanoyl-CoA + FAD <=> trans-Dec-2-enoyl-CoA + FADH2 (R04754, EC 1.3.99.-). Catalysed by acyl-CoA dehydrogenase: fadE.
14. trans-Dec-2-enoyl-CoA <=> (S)-Hydroxydecanoyl-CoA. (S)-Hydroxydecanoyl-CoA <=> trans-Dec-2-enoyl-CoA + H2O (R04744, EC 4.2.1.17). Catalysed by 3-hydroxyacyl-CoA dehydrogenase / enoyl-CoA hydratase / 3-hydroxybutyryl-CoA epimerase: fadJ; 3-hydroxyacyl-CoA dehydrogenase / enoyl-CoA hydratase / 3-hydroxybutyryl-CoA epimerase / enoyl-CoA isomerase: fadB.
15. (S)-Hydroxydecanoyl-CoA <=> 3-Oxodecanoyl-CoA. Reaction R04743.
16. 3-Oxodecanoyl-CoA <=> Octanoyl-CoA + Acetyl-CoA. Octanoyl-CoA + Acetyl-CoA <=> CoA + 3-Oxodecanoyl-CoA (R03778, EC 2.3.1.16). Catalysed by acetyl-CoA acyltransferase: fadA, fadI.
17. Octanoyl-CoA <=> trans-Oct-2-enoyl-CoA. Octanoyl-CoA + FAD <=> trans-Oct-2-enoyl-CoA + FADH2 (R03777, EC 1.3.99.-). Catalysed by acyl-CoA dehydrogenase: fadE.
18. trans-Oct-2-enoyl-CoA <=> (S)-3-Hydroxyoctanoyl-CoA. (S)-3-Hydroxyoctanoyl-CoA <=> trans-Oct-2-enoyl-CoA + H2O (R04746, EC 4.2.1.17). Catalysed by 3-hydroxyacyl-CoA dehydrogenase / enoyl-CoA hydratase / 3-hydroxybutyryl-CoA epimerase: fadJ; 3-hydroxyacyl-CoA dehydrogenase / enoyl-CoA hydratase / 3-hydroxybutyryl-CoA epimerase / enoyl-CoA isomerase: fadB.
19. (S)-3-Hydroxyoctanoyl-CoA <=> 3-Oxooctanoyl-CoA. (S)-3-Hydroxyoctanoyl-CoA + NAD+ <=> 3-Oxooctanoyl-CoA + NADH + H+ (R04745, EC 1.1.1.35). Catalysed by 3-hydroxyacyl-CoA dehydrogenase / enoyl-CoA hydratase / 3-hydroxybutyryl-CoA epimerase: fadJ; 3-hydroxyacyl-CoA dehydrogenase / enoyl-CoA hydratase / 3-hydroxybutyryl-CoA epimerase / enoyl-CoA isomerase: fadB.
20. 3-Oxooctanoyl-CoA <=> Hexanoyl-CoA + Acetyl-CoA. Hexanoyl-CoA + Acetyl-CoA <=> CoA + 3-Oxooctanoyl-CoA (R04747, EC 2.3.1.16). Catalysed by acetyl-CoA acyltransferase: fadA, fadI.
21. Hexanoyl-CoA <=> trans-Hex-2-enoyl-CoA. Hexanoyl-CoA + FAD <=> trans-Hex-2-enoyl-CoA + FADH2 (R04751, EC 1.3.99.-). Catalysed by acyl-CoA dehydrogenase: fadE.
22. trans-Hex-2-enoyl-CoA <=> (S)-Hydroxyhexanoyl-CoA. (S)-Hydroxyhexanoyl-CoA <=> trans-Hex-2-enoyl-CoA + H2O (R04749, EC 4.2.1.17). Catalysed by 3-hydroxyacyl-CoA dehydrogenase / enoyl-CoA hydratase / 3-hydroxybutyryl-CoA epimerase: fadJ; 3-hydroxyacyl-CoA dehydrogenase / enoyl-CoA hydratase / 3-hydroxybutyryl-CoA epimerase / enoyl-CoA isomerase: fadB.
23. (S)-Hydroxyhexanoyl-CoA <=> 3-Oxohexanoyl-CoA. (S)-Hydroxyhexanoyl-CoA + NAD+ <=> 3-Oxohexanoyl-CoA + NADH + H+ (R04748, EC 1.1.1.35). Catalysed by 3-hydroxyacyl-CoA dehydrogenase / enoyl-CoA hydratase / 3-hydroxybutyryl-CoA epimerase: fadJ; 3-hydroxyacyl-CoA dehydrogenase / enoyl-CoA hydratase / 3-hydroxybutyryl-CoA epimerase / enoyl-CoA isomerase: fadB.
24. 3-Oxohexanoyl-CoA <=> Butanoyl-CoA + Acetyl-CoA. Acetyl-CoA + Butanoyl-CoA <=> CoA + 3-Oxohexanoyl-CoA (R01177, EC 2.3.1.16, 2.3.1.9). Catalysed by acetyl-CoA C-acetyltransferase: NNL38_16130, NNL38_17370, NNL38_22620; acetyl-CoA acyltransferase: fadA, fadI.
25. Butanoyl-CoA <=> Crotonoyl-CoA. Butanoyl-CoA + FAD <=> FADH2 + Crotonoyl-CoA (R01175, EC 1.3.99.-). Catalysed by acyl-CoA dehydrogenase: fadE.
26. Crotonoyl-CoA <=> (S)-3-Hydroxybutanoyl-CoA. (S)-3-Hydroxybutanoyl-CoA <=> Crotonoyl-CoA + H2O (R03026, EC 4.2.1.17). Catalysed by 3-hydroxyacyl-CoA dehydrogenase / enoyl-CoA hydratase / 3-hydroxybutyryl-CoA epimerase: fadJ; 3-hydroxyacyl-CoA dehydrogenase / enoyl-CoA hydratase / 3-hydroxybutyryl-CoA epimerase / enoyl-CoA isomerase: fadB.
27. (S)-3-Hydroxybutanoyl-CoA <=> Acetoacetyl-CoA. (S)-3-Hydroxybutanoyl-CoA + NAD+ <=> Acetoacetyl-CoA + NADH + H+ (R01975, EC 1.1.1.35). Catalysed by 3-hydroxyacyl-CoA dehydrogenase / enoyl-CoA hydratase / 3-hydroxybutyryl-CoA epimerase: fadJ; 3-hydroxyacyl-CoA dehydrogenase / enoyl-CoA hydratase / 3-hydroxybutyryl-CoA epimerase / enoyl-CoA isomerase: fadB.
28. Acetoacetyl-CoA <=> Acetyl-CoA. 2 Acetyl-CoA <=> CoA + Acetoacetyl-CoA (R00238, EC 2.3.1.16, 2.3.1.9). Catalysed by acetyl-CoA C-acetyltransferase: NNL38_16130, NNL38_17370, NNL38_22620; acetyl-CoA acyltransferase: fadA, fadI.

Catechol meta-cleavage, catechol => acetyl-CoA / 4-methylcatechol => propanoyl-CoA (module M00569, complete in this genome):
1. Catechol <=> 2-Hydroxymuconate semialdehyde. Catechol + Oxygen <=> 2-Hydroxymuconate semialdehyde (R00816, EC 1.13.11.2). Catalysed by catechol 2,3-dioxygenase: NNL38_21625.
2. 2-Hydroxymuconate semialdehyde <=> 2-Hydroxymuconate. 2-Hydroxymuconate semialdehyde + NAD+ + H2O <=> 2-Hydroxymuconate + NADH + H+ (R02762, EC 1.2.1.85). Catalysed by aminomuconate-semialdehyde/2-hydroxymuconate-6-semialdehyde dehydrogenase: NNL38_21630.
3. 2-Hydroxymuconate <=> gamma-Oxalocrotonate (R03966, EC 5.3.2.6). Catalysed by 4-oxalocrotonate tautomerase: NNL38_19755, NNL38_21655.
4. gamma-Oxalocrotonate <=> 2-Hydroxy-2,4-pentadienoate. gamma-Oxalocrotonate <=> 2-Hydroxy-2,4-pentadienoate + CO2 (R02602, EC 4.1.1.77). Catalysed by 2-oxo-3-hexenedioate decarboxylase: dmpH (NNL38_21650).
5. 2-Hydroxy-2,4-pentadienoate <=> 4-Hydroxy-2-oxopentanoate. 2-Hydroxy-2,4-pentadienoate + H2O <=> 4-Hydroxy-2-oxopentanoate (R02601, EC 4.2.1.80). Catalysed by 2-oxopent-4-enoate/cis-2-oxohex-4-enoate hydratase: dmpE (NNL38_21635).
6. 4-Hydroxy-2-oxopentanoate <=> Pyruvate + Acetaldehyde. Acetaldehyde + Pyruvate <=> 4-Hydroxy-2-oxopentanoate (R00750, EC 4.1.3.39). Catalysed by 4-hydroxy-2-oxovalerate/4-hydroxy-2-oxohexanoate aldolase: dmpG (NNL38_21645).
7. Acetaldehyde <=> Acetyl-CoA. Acetaldehyde + CoA + NAD+ <=> Acetyl-CoA + NADH + H+ (R00228, EC 1.2.1.10). Catalysed by acetaldehyde dehydrogenase (acetylating): NNL38_10105; acetaldehyde dehydrogenase / alcohol dehydrogenase: adhE (NNL38_04745); acetaldehyde/propanal dehydrogenase: NNL38_21640.
8. New starting compound: 4-Methylcatechol <=> 2-Hydroxy-5-methyl-cis,cis-muconic semialdehyde. 4-Methylcatechol + Oxygen <=> 2-Hydroxy-5-methyl-cis,cis-muconic semialdehyde (R05295, EC 1.13.11.2). Catalysed by catechol 2,3-dioxygenase: NNL38_21625.
9. 2-Hydroxy-5-methyl-cis,cis-muconic semialdehyde <=> 2-Hydroxy-5-methyl-cis,cis-muconate. 2-Hydroxy-5-methyl-cis,cis-muconic semialdehyde + NAD+ + H2O <=> 2-Hydroxy-5-methyl-cis,cis-muconate + NADH + H+ (R05353, EC 1.2.1.85). Catalysed by aminomuconate-semialdehyde/2-hydroxymuconate-6-semialdehyde dehydrogenase: NNL38_21630.
10. 2-Hydroxy-5-methyl-cis,cis-muconate <=> 2-Oxo-5-methyl-cis-muconate (R05389, EC 5.3.2.6). Catalysed by 4-oxalocrotonate tautomerase: NNL38_19755, NNL38_21655.
11. 2-Oxo-5-methyl-cis-muconate <=> 2-Hydroxy-cis-hex-2,4-dienoate. 2-Oxo-5-methyl-cis-muconate <=> 2-Hydroxy-cis-hex-2,4-dienoate + CO2 (R05374, EC 4.1.1.77). Catalysed by 2-oxo-3-hexenedioate decarboxylase: dmpH.
12. 2-Hydroxy-cis-hex-2,4-dienoate <=> 4-Hydroxy-2-oxohexanoic acid. 2-Hydroxy-cis-hex-2,4-dienoate + H2O <=> 4-Hydroxy-2-oxohexanoic acid (R05864, EC 4.2.1.132). Catalysed by 2-oxopent-4-enoate/cis-2-oxohex-4-enoate hydratase: dmpE.
13. 4-Hydroxy-2-oxohexanoic acid <=> Pyruvate + Propanal. Propanal + Pyruvate <=> 4-Hydroxy-2-oxohexanoic acid (R05298, EC 4.1.3.43). Catalysed by 4-hydroxy-2-oxovalerate/4-hydroxy-2-oxohexanoate aldolase: dmpG.
14. Propanal <=> Propanoyl-CoA. Propanal + NAD+ + CoA <=> Propanoyl-CoA + NADH + H+ (R09097, EC 1.2.1.87). Catalysed by acetaldehyde/propanal dehydrogenase: NNL38_21640.

Citrate cycle (TCA cycle, Krebs cycle) (module M00009, complete in this genome):
1. Acetyl-CoA + Oxaloacetate <=> Citrate. Citrate + CoA <=> Acetyl-CoA + H2O + Oxaloacetate (R00351, EC 2.3.3.1, 2.3.3.5). Catalysed by citrate synthase: NNL38_04445; 2-methylcitrate synthase: prpC (NNL38_19310).
2. Citrate <=> Isocitrate. Citrate <=> cis-Aconitate + H2O (R01325, EC 4.2.1.3). Catalysed by aconitate hydratase 2 / 2-methylisocitrate dehydratase: acnB (NNL38_01925). Then: Isocitrate <=> cis-Aconitate + H2O (R01900, EC 4.2.1.3). Catalysed by aconitate hydratase 2 / 2-methylisocitrate dehydratase: acnB. Alternatively: Citrate <=> Isocitrate (R01324, EC 4.2.1.3). Catalysed by aconitate hydratase 2 / 2-methylisocitrate dehydratase: acnB.
3. Isocitrate <=> 2-Oxoglutarate. Isocitrate + NADP+ <=> Oxalosuccinate + NADPH + H+ (R01899, EC 1.1.1.42). Catalysed by isocitrate dehydrogenase: icd (NNL38_10750). Then: Oxalosuccinate <=> 2-Oxoglutarate + CO2 (R00268, EC 1.1.1.42). Catalysed by isocitrate dehydrogenase: icd. Alternatively: Isocitrate + NADP+ <=> 2-Oxoglutarate + CO2 + NADPH + H+ (R00267, EC 1.1.1.42). Catalysed by isocitrate dehydrogenase: icd.
4. 2-Oxoglutarate + Enzyme N6-(lipoyl)lysine => [Dihydrolipoyllysine-residue succinyltransferase] S-succinyldihydrolipoyllysine. 2-Oxoglutarate + Thiamin diphosphate <=> 3-Carboxy-1-hydroxypropyl-ThPP + CO2 (R00621, EC 1.2.4.2). Catalysed by 2-oxoglutarate dehydrogenase E1 component: sucA (NNL38_04470). Then: 3-Carboxy-1-hydroxypropyl-ThPP + Enzyme N6-(lipoyl)lysine <=> [Dihydrolipoyllysine-residue succinyltransferase] S-succinyldihydrolipoyllysine + Thiamin diphosphate (R03316, EC 1.2.4.2). Catalysed by 2-oxoglutarate dehydrogenase E1 component: sucA. Alternatively: 2-Oxoglutarate + Enzyme N6-(lipoyl)lysine <=> [Dihydrolipoyllysine-residue succinyltransferase] S-succinyldihydrolipoyllysine + CO2 (R01700, EC 1.2.4.2). Catalysed by 2-oxoglutarate dehydrogenase E1 component: sucA.
5. [Dihydrolipoyllysine-residue succinyltransferase] S-succinyldihydrolipoyllysine => Succinyl-CoA + Enzyme N6-(dihydrolipoyl)lysine. Succinyl-CoA + Enzyme N6-(dihydrolipoyl)lysine <=> CoA + [Dihydrolipoyllysine-residue succinyltransferase] S-succinyldihydrolipoyllysine (R02570, EC 2.3.1.61). Catalysed by 2-oxoglutarate dehydrogenase E2 component (dihydrolipoamide succinyltransferase): odhB (NNL38_04475).
6. Enzyme N6-(dihydrolipoyl)lysine <=> Enzyme N6-(lipoyl)lysine. Enzyme N6-(dihydrolipoyl)lysine + NAD+ <=> Enzyme N6-(lipoyl)lysine + NADH + H+ (R07618, EC 1.8.1.4). Catalysed by dihydrolipoyl dehydrogenase: NNL38_01065, lpdA (NNL38_01910).
Alternative to steps 4-5: 2-Oxoglutarate <=> Succinyl-CoA. 2 Reduced ferredoxin + Succinyl-CoA + CO2 + 2 H+ <=> 2 Oxidized ferredoxin + 2-Oxoglutarate + CoA (R01197, EC 1.2.7.11, 1.2.7.3). Catalysed by 2-oxoglutarate/2-oxoacid ferredoxin oxidoreductase subunit alpha: NNL38_18935; 2-oxoglutarate/2-oxoacid ferredoxin oxidoreductase subunit beta: NNL38_18940.
7. Succinyl-CoA <=> Succinate. ATP + Succinate + CoA <=> ADP + Orthophosphate + Succinyl-CoA (R00405, EC 6.2.1.5). Catalysed by succinyl-CoA synthetase alpha subunit: sucD (NNL38_04485); succinyl-CoA synthetase beta subunit: sucC (NNL38_04480).
8. Succinate <=> Fumarate. Quinone + Succinate <=> Hydroquinone + Fumarate (R02164, EC 1.3.5.1). Catalysed by succinate dehydrogenase flavoprotein subunit: sdhA (NNL38_04460); succinate dehydrogenase iron-sulfur subunit: NNL38_04465; succinate dehydrogenase cytochrome b subunit: sdhC (NNL38_04450); succinate dehydrogenase membrane anchor subunit: sdhD (NNL38_04455); succinate dehydrogenase flavoprotein subunit: frdA (NNL38_14840); succinate dehydrogenase iron-sulfur subunit: NNL38_14845; succinate dehydrogenase subunit C: frdC (NNL38_14850); succinate dehydrogenase subunit D: frdD (NNL38_14855).
9. Fumarate <=> (S)-Malate. (S)-Malate <=> Fumarate + H2O (R01082, EC 4.2.1.2). Catalysed by fumarate hydratase, class I: NNL38_05535; fumarate hydratase, class II: NNL38_22895.
10. (S)-Malate <=> Oxaloacetate. (S)-Malate + NAD+ <=> Oxaloacetate + NADH + H+ (R00342, EC 1.1.1.37). Catalysed by malate dehydrogenase: mdh (NNL38_14205).

De novo purine biosynthesis, PRPP + glutamine => IMP (module M00048, complete in this genome):
1. 5-Phospho-alpha-D-ribose 1-diphosphate + L-Glutamine <=> 5-Phosphoribosylamine. 5-Phosphoribosylamine + Diphosphate + L-Glutamate <=> L-Glutamine + 5-Phospho-alpha-D-ribose 1-diphosphate + H2O (R01072, EC 2.4.2.14). Catalysed by amidophosphoribosyltransferase: purF (NNL38_11390).
2. 5-Phosphoribosylamine <=> 5'-Phosphoribosylglycinamide. ATP + 5-Phosphoribosylamine + Glycine <=> ADP + Orthophosphate + 5'-Phosphoribosylglycinamide (R04144, EC 6.3.4.13). Catalysed by phosphoribosylamine---glycine ligase: purD (NNL38_15020).
3. 5'-Phosphoribosylglycinamide <=> 5'-Phosphoribosyl-N-formylglycinamide. 10-Formyltetrahydrofolate + 5'-Phosphoribosylglycinamide <=> Tetrahydrofolate + 5'-Phosphoribosyl-N-formylglycinamide (R04325, EC 2.1.2.2). Catalysed by phosphoribosylglycinamide formyltransferase 1: purN (NNL38_03285). Alternatively: Formate + ATP + 5'-Phosphoribosylglycinamide <=> ADP + Orthophosphate + 5'-Phosphoribosyl-N-formylglycinamide (R06974, EC 6.3.1.21). Catalysed by phosphoribosylglycinamide formyltransferase 2: purT (NNL38_08560).
4. 5'-Phosphoribosyl-N-formylglycinamide <=> 2-(Formamido)-N1-(5'-phosphoribosyl)acetamidine. ATP + 5'-Phosphoribosyl-N-formylglycinamide + L-Glutamine + H2O <=> ADP + Orthophosphate + 2-(Formamido)-N1-(5'-phosphoribosyl)acetamidine + L-Glutamate (R04463, EC 6.3.5.3). Catalysed by phosphoribosylformylglycinamidine synthase: purL (NNL38_12395).
5. 2-(Formamido)-N1-(5'-phosphoribosyl)acetamidine <=> Aminoimidazole ribotide. ATP + 2-(Formamido)-N1-(5'-phosphoribosyl)acetamidine <=> ADP + Orthophosphate + Aminoimidazole ribotide (R04208, EC 6.3.3.1). Catalysed by phosphoribosylformylglycinamidine cyclo-ligase: purM (NNL38_03290).
6. Aminoimidazole ribotide <=> 5-Carboxyamino-1-(5-phospho-D-ribosyl)imidazole. ATP + Aminoimidazole ribotide + HCO3- <=> ADP + Orthophosphate + 5-Carboxyamino-1-(5-phospho-D-ribosyl)imidazole (R07404, EC 6.3.4.18). Catalysed by 5-(carboxyamino)imidazole ribonucleotide synthase: NNL38_15785.
7. 5-Carboxyamino-1-(5-phospho-D-ribosyl)imidazole <=> 1-(5-Phospho-D-ribosyl)-5-amino-4-imidazolecarboxylate (R07405, EC 5.4.99.18). Catalysed by 5-(carboxyamino)imidazole ribonucleotide mutase: purE (NNL38_15780).
8. 1-(5-Phospho-D-ribosyl)-5-amino-4-imidazolecarboxylate <=> 1-(5'-Phosphoribosyl)-5-amino-4-(N-succinocarboxamide)-imidazole. ATP + 1-(5-Phospho-D-ribosyl)-5-amino-4-imidazolecarboxylate + L-Aspartate <=> ADP + Orthophosphate + 1-(5'-Phosphoribosyl)-5-amino-4-(N-succinocarboxamide)-imidazole (R04591, EC 6.3.2.6). Catalysed by phosphoribosylaminoimidazole-succinocarboxamide synthase: NNL38_09555.
9. 1-(5'-Phosphoribosyl)-5-amino-4-(N-succinocarboxamide)-imidazole <=> 1-(5'-Phosphoribosyl)-5-amino-4-imidazolecarboxamide. 1-(5'-Phosphoribosyl)-5-amino-4-(N-succinocarboxamide)-imidazole <=> Fumarate + 1-(5'-Phosphoribosyl)-5-amino-4-imidazolecarboxamide (R04559, EC 4.3.2.2). Catalysed by adenylosuccinate lyase: purB (NNL38_10770).
10. 1-(5'-Phosphoribosyl)-5-amino-4-imidazolecarboxamide <=> 1-(5'-Phosphoribosyl)-5-formamido-4-imidazolecarboxamide. 10-Formyltetrahydrofolate + 1-(5'-Phosphoribosyl)-5-amino-4-imidazolecarboxamide <=> Tetrahydrofolate + 1-(5'-Phosphoribosyl)-5-formamido-4-imidazolecarboxamide (R04560, EC 2.1.2.3). Catalysed by phosphoribosylaminoimidazolecarboxamide formyltransferase / IMP cyclohydrolase: purH (NNL38_15015).
11. 1-(5'-Phosphoribosyl)-5-formamido-4-imidazolecarboxamide <=> IMP. IMP + H2O <=> 1-(5'-Phosphoribosyl)-5-formamido-4-imidazolecarboxamide (R01127, EC 3.5.4.10). Catalysed by phosphoribosylaminoimidazolecarboxamide formyltransferase / IMP cyclohydrolase: purH.

Pentose phosphate pathway (Pentose phosphate cycle) (module M00004, complete in this genome):
1. beta-D-Glucose 6-phosphate <=> D-Glucono-1,5-lactone 6-phosphate. beta-D-Glucose 6-phosphate + NADP+ <=> D-Glucono-1,5-lactone 6-phosphate + NADPH + H+ (R02736, EC 1.1.1.363, 1.1.1.49). Catalysed by glucose-6-phosphate 1-dehydrogenase: zwf (NNL38_09630). Alternatively: beta-D-Glucose 6-phosphate + NAD+ <=> D-Glucono-1,5-lactone 6-phosphate + NADH + H+ (R10907, EC 1.1.1.363). Catalysed by glucose-6-phosphate 1-dehydrogenase: zwf.
2. D-Glucono-1,5-lactone 6-phosphate <=> 6-Phospho-D-gluconate. D-Glucono-1,5-lactone 6-phosphate + H2O <=> 6-Phospho-D-gluconate (R02035, EC 3.1.1.31). Catalysed by 6-phosphogluconolactonase: pgl (NNL38_09625).
3. 6-Phospho-D-gluconate <=> D-Ribulose 5-phosphate. 6-Phospho-D-gluconate + NADP+ <=> D-Ribulose 5-phosphate + CO2 + NADPH + H+ (R01528, EC 1.1.1.44). Catalysed by 6-phosphogluconate dehydrogenase: gnd (NNL38_09620). Alternatively: 6-Phospho-D-gluconate + NAD+ <=> D-Ribulose 5-phosphate + CO2 + NADH + H+ (R10221, EC 1.1.1.343). Catalysed by 6-phosphogluconate dehydrogenase: gnd.
4. D-Ribulose 5-phosphate <=> D-Xylulose 5-phosphate (R01529, EC 5.1.3.1). Catalysed by ribulose-phosphate 3-epimerase: rpe (NNL38_01135).
